One subsystem of EMBL GEMs Gluconobacter oxydans 621H, a genome-scale metabolic model of Gluconobacter oxydans 621H: 20 reactions and 18 genes.
The model file names no subsystems; reactions are grouped by the subsystem or pathway that their identifiers have in BiGG, VMH, KEGG or MetaCyc, so a group may be only a fragment of its pathway.

reaction | equation | compartment | EC | gene rule | PMID
Adenylosuccinate synthase | L-Aspartate + GTP + IMP => N6-(1,2-Dicarboxyethyl)-AMP + GDP + 2 H+ + Phosphate | cytosol | 6.3.4.4 | WP_011252984.1 | -
Adenylsuccinate lyase | N6-(1,2-Dicarboxyethyl)-AMP <=> AMP + Fumarate | cytosol | 4.3.2.2 | WP_011253802.1 | -
Adenylosuccinate lyase | (S)-2-[5-Amino-1-(5-phospho-D-ribosyl)imidazole-4-carboxamido]succinate <=> 5-Amino-1-(5-Phospho-D-ribosyl)imidazole-4-carboxamide + Fumarate | cytosol | 4.3.2.2 | WP_011253802.1 | -
Phosphoribosylaminoimidazolecarboxamide formyltransferase | 10-Formyltetrahydrofolate + 5-Amino-1-(5-Phospho-D-ribosyl)imidazole-4-carboxamide <=> 5-Formamido-1-(5-phospho-D-ribosyl)imidazole-4-carboxamide + 5,6,7,8-Tetrahydrofolate | cytosol | 2.1.2.3 | WP_011252012.1 | -
IMP cyclohydrolase | H2O + IMP <=> 5-Formamido-1-(5-phospho-D-ribosyl)imidazole-4-carboxamide | cytosol | 3.5.4.10 | WP_011252012.1 | -
Phosphoribosylglycinamide formyltransferase | 10-Formyltetrahydrofolate + N1-(5-Phospho-D-ribosyl)glycinamide <=> N2-Formyl-N1-(5-phospho-D-ribosyl)glycinamide + H+ + 5,6,7,8-Tetrahydrofolate | cytosol | 2.1.2.2 | WP_024716755.1 | -
Phosphoribosylformylglycinamidine synthase | ATP + N2-Formyl-N1-(5-phospho-D-ribosyl)glycinamide + L-Glutamine + H2O => ADP + 2-(Formamido)-N1-(5-phospho-D-ribosyl)acetamidine + L-Glutamate + H+ + Phosphate | cytosol | 6.3.5.3 | WP_011253806.1 or WP_011253807.1 or (WP_011253806.1 and WP_011253807.1) | -
Phosphoribosylaminoimidazole synthase | ATP + 2-(Formamido)-N1-(5-phospho-D-ribosyl)acetamidine => ADP + 5-amino-1-(5-phospho-D-ribosyl)imidazole + 2 H+ + Phosphate | cytosol | 6.3.3.1 | WP_011253449.1 | -
Aspartate carbamoyltransferase | L-Aspartate + Carbamoyl phosphate => N-Carbamoyl-L-aspartate + H+ + Phosphate | cytosol | 2.1.3.2 | WP_011252820.1 | -
Dihydroorotase | (S)-Dihydroorotate + H2O <=> N-Carbamoyl-L-aspartate + H+ | cytosol | 3.5.2.3 | WP_011252819.1 or WP_011253478.1 | -
CTP synthase (glutamine) | ATP + L-Glutamine + H2O + UTP => ADP + CTP + L-Glutamate + 2 H+ + Phosphate | cytosol | 6.3.4.2 | WP_011253785.1 | -
Dihydoorotic acid dehydrogenase  irreversible | (S)-Dihydroorotate + O2 => Hydrogen peroxide + Orotate | cytosol | 1.3.99.11 | - | -
Orotate phosphoribosyltransferase | Orotidine 5'-phosphate + Diphosphate <=> Orotate + 5-Phospho-alpha-D-ribose 1-diphosphate | cytosol | 2.4.2.10 | WP_011253511.1 | -
Glutamine phosphoribosyldiphosphate amidotransferase | L-Glutamine + H2O + 5-Phospho-alpha-D-ribose 1-diphosphate => L-Glutamate + Diphosphate + 5-Phospho-beta-D-ribosylamine | cytosol | 2.4.2.14 | WP_034954035.1 | -
Phosphoribosylglycinamide synthase | ATP + Glycine + 5-Phospho-beta-D-ribosylamine <=> ADP + N1-(5-Phospho-D-ribosyl)glycinamide + H+ + Phosphate | cytosol | 6.3.4.13 | WP_011253248.1 or WP_011253449.1 | -
IMP dehydrogenase | H2O + IMP + NAD+ => H+ + NADH + Xanthosine 5'-phosphate | cytosol | 1.1.1.205 | WP_011253768.1 | -
GMP synthase | ATP + Ammonium + Xanthosine 5'-phosphate => AMP + GMP + 2 H+ + Diphosphate | cytosol | 6.3.5.2 | WP_080504791.1 | -
GMP synthase | ATP + L-Glutamine + H2O + Xanthosine 5'-phosphate => AMP + L-Glutamate + GMP + 2 H+ + Diphosphate | cytosol | 6.3.5.2 | WP_080504791.1 | -
Orotidine-5'-phosphate decarboxylase | H+ + Orotidine 5'-phosphate => CO2 + UMP | cytosol | 4.1.1.23 | WP_011253739.1 | -
Phosphoribosylaminoimidazolesuccinocarboxamide synthase | 5-amino-1-(5-phospho-D-ribosyl)imidazole-4-carboxylate + L-Aspartate + ATP => (S)-2-[5-Amino-1-(5-phospho-D-ribosyl)imidazole-4-carboxamido]succinate + ADP + H+ + Phosphate | cytosol | 6.3.2.6 | WP_011253803.1 | -

Subsystem: Purine and Pyrimidine Biosynthesis